Mergem of Model Exported from COBRA Toolbox translated to bigg (mergem v1.1.0) (felipeg210303/GEMcompare): Histidine metabolism
Organism: an organism or community that the file does not name
5 reactions and 5 genes.
The model file names no subsystems; reactions are grouped by the subsystem or pathway that their identifiers have in BiGG, VMH, KEGG or MetaCyc, so a group may be only a fragment of its pathway.

1. formimidoylglutamase, EC 3.5.3.8
   N Formimidoyl L glutamate + H2O -> Formamide + L_Glutamate  (cytoplasm)
   Genes: BG11099

2. histidinol dehydrogenase, EC 1.1.1.23
   H2O + L_Histidinol + 2 NAD+ -> 3 H + L_Histidine + 2 Nicotinamide adenine dinucleotide reduced  (cytoplasm)
   Genes: BG12599

3. histidase, EC 4.3.1.3
   L_Histidine <-> Ammonium + Urocanate  (cytoplasm)
   Genes: BG10667

4. imidazoleglycerol phosphate dehydratase, EC 4.2.1.19
   D erythro 1 Imidazol 4 yl glycerol 3 phosphate + H -> H2O + 3 Imidazol 4 yl 2 oxopropyl phosphate  (cytoplasm)
   Genes: BG12598

5. phosphoribosyl AMP cyclohydrolase, EC 3.5.4.19
   H2O + H + 1 5 Phosphoribosyl AMP -> 1 5 Phosphoribosyl 5 5 phosphoribosylamino methylideneaminoimidazole 4 carboxamide  (cytoplasm)
   Genes: BG12603